Biosynthesis of cofactors - Streptomyces bungoensis E-12
KEGG pathway sbun01240
Organism: Streptomyces bungoensis E-12
Genes are placed on KEGG's reference pathway by orthology. The organism may not use every step.
Only part of this genome's gene assignments is listed here.
Class: Pathway map

Reactions
- Cobalt-sirohydrochlorin => Cobalt-factor III. Cobalt-sirohydrochlorin + S-Adenosyl-L-methionine <=> Cobalt-factor III + S-Adenosyl-L-homocysteine (R05808, EC 2.1.1.151). Catalysed by precorrin-2/cobalt-factor-2 C20-methyltransferase: cobI (ACETH9_16440).
- Cobalt-factor III => Cobalt-precorrin 4. S-Adenosyl-L-methionine + Cobalt-factor III + Reduced acceptor <=> S-Adenosyl-L-homocysteine + Cobalt-precorrin 4 + Acceptor (R11580, EC 2.1.1.272). Catalysed by cobalt-precorrin 5A hydrolase / cobalt-factor III methyltransferase / precorrin-3B C17-methyltransferase: cobJ (ACETH9_16480).
- Cobalt-precorrin 5A => Cobalt-precorrin 5B. Cobalt-precorrin 5A + H2O <=> Cobalt-precorrin 5B + Acetaldehyde (R07772, EC 3.7.1.12). Catalysed by cobalt-precorrin 5A hydrolase / cobalt-factor III methyltransferase / precorrin-3B C17-methyltransferase: cobJ.
- Precorrin 2 => Precorrin 3A. S-Adenosyl-L-methionine + Precorrin 2 <=> S-Adenosyl-L-homocysteine + Precorrin 3A + H+ (R03948, EC 2.1.1.130). Catalysed by precorrin-2/cobalt-factor-2 C20-methyltransferase: cobI.
- Precorrin 3B => Precorrin 4. S-Adenosyl-L-methionine + Precorrin 3B <=> S-Adenosyl-L-homocysteine + Precorrin 4 (R05180, EC 2.1.1.131). Catalysed by cobalt-precorrin 5A hydrolase / cobalt-factor III methyltransferase / precorrin-3B C17-methyltransferase: cobJ.
- L-Glutamate => L-Glutamyl-tRNA(Glu). tRNA(Glu) + L-Glutamate + ATP <=> L-Glutamyl-tRNA(Glu) + Diphosphate + AMP (R05578, EC 6.1.1.17). Catalysed by glutamyl-tRNA synthetase: gltX (ACETH9_51280).
- Porphobilinogen => Hydroxymethylbilane. 4 Porphobilinogen + H2O <=> Hydroxymethylbilane + 4 Ammonia (R00084, EC 2.5.1.61). Catalysed by hydroxymethylbilane synthase: hemC_1 (ACETH9_05230), hemC_2 (ACETH9_40420).
- Uroporphyrinogen III => Coproporphyrinogen III. Uroporphyrinogen III <=> Coproporphyrinogen III + 4 CO2 (R03197, EC 4.1.1.37). Catalysed by uroporphyrinogen decarboxylase: hemE (ACETH9_56550).
- Nicotinate D-ribonucleotide => Deamino-NAD+. ATP + Nicotinate D-ribonucleotide <=> Diphosphate + Deamino-NAD+ (R03005, EC 2.7.7.18). Catalysed by nicotinate-nucleotide adenylyltransferase: nadD (ACETH9_23200).
- 7,8-Dihydroneopterin => 6-(Hydroxymethyl)-7,8-dihydropterin. 7,8-Dihydroneopterin <=> Glycolaldehyde + 6-(Hydroxymethyl)-7,8-dihydropterin (R03504, EC 4.1.2.25). Catalysed by 7,8-dihydroneopterin aldolase/epimerase/oxygenase: folB (ACETH9_39770).
- 6-(Hydroxymethyl)-7,8-dihydropterin => Dihydropteroate. 6-(Hydroxymethyl)-7,8-dihydropterin + 4-Aminobenzoate <=> Dihydropteroate + H2O (R03066, EC 2.5.1.15). Catalysed by dihydropteroate synthase: folP_1 (ACETH9_39790).
- 6-Hydroxymethyl-7,8-dihydropterin diphosphate => Dihydropteroate. 6-Hydroxymethyl-7,8-dihydropterin diphosphate + 4-Aminobenzoate <=> Diphosphate + Dihydropteroate (R03067, EC 2.5.1.15). Catalysed by dihydropteroate synthase: folP_1.
- Pantetheine 4'-phosphate => Dephospho-CoA. ATP + Pantetheine 4'-phosphate <=> Diphosphate + Dephospho-CoA (R03035, EC 2.7.7.3). Catalysed by pantetheine-phosphate adenylyltransferase: coaD (ACETH9_51520).
- Orotate + 5-Phospho-alpha-D-ribose 1-diphosphate => Orotidine 5'-phosphate. Orotidine 5'-phosphate + Diphosphate <=> Orotate + 5-Phospho-alpha-D-ribose 1-diphosphate (R01870, EC 2.4.2.10). Catalysed by orotate phosphoribosyltransferase: pyrE (ACETH9_38070).
- (2S)-Lactyl-2-diphospho-5'-guanosine + 7,8-Didemethyl-8-hydroxy-5-deazariboflavin => Coenzyme F420-0. 7,8-Didemethyl-8-hydroxy-5-deazariboflavin + (2S)-Lactyl-2-diphospho-5'-guanosine <=> Coenzyme F420-0 + GMP (R09398, EC 2.7.8.28). Catalysed by LPPG:FO 2-phospho-L-lactate transferase: cofD (ACETH9_28020).
- 7,8-Diaminononanoate => Dethiobiotin. ATP + 7,8-Diaminononanoate + CO2 <=> ADP + Orthophosphate + Dethiobiotin (R03182, EC 6.3.3.3). Catalysed by dethiobiotin synthetase: bioD (ACETH9_10320).
- GTP => (8S)-3',8-Cyclo-7,8-dihydroguanosine 5'-triphosphate. GTP + S-Adenosyl-L-methionine + Reduced acceptor <=> (8S)-3',8-Cyclo-7,8-dihydroguanosine 5'-triphosphate + 5'-Deoxyadenosine + L-Methionine + Acceptor (R09394, EC 4.1.99.22). Catalysed by GTP 3',8-cyclase: moaA (ACETH9_16160).
- 8-Amino-7-(carboxyamino)nonanoate => Dethiobiotin. 8-Amino-7-(carboxyamino)nonanoate + ATP <=> Dethiobiotin + ADP + Orthophosphate (R12934, EC 6.3.3.3). Catalysed by dethiobiotin synthetase: bioD.
- L-Glutamate => gamma-L-Glutamyl-L-cysteine. ATP + L-Glutamate + L-Cysteine <=> ADP + Orthophosphate + gamma-L-Glutamyl-L-cysteine (R00894, EC 6.3.2.2). Catalysed by glutamate---cysteine ligase: egtA (ACETH9_65680).
- D-Ribose 5-phosphate + D-Glyceraldehyde 3-phosphate + L-Glutamine => Pyridoxal phosphate. D-Ribose 5-phosphate + D-Glyceraldehyde 3-phosphate + L-Glutamine <=> Pyridoxal phosphate + L-Glutamate + 3 H2O + Orthophosphate (R10089, EC 4.3.3.6). Catalysed by pyridoxal 5'-phosphate synthase pdxS subunit: pdxS (ACETH9_12960).
- Enzyme N6-(dihydrolipoyl)lysine <=> Enzyme N6-(lipoyl)lysine. Enzyme N6-(dihydrolipoyl)lysine + NAD+ <=> Enzyme N6-(lipoyl)lysine + NADH + H+ (R07618, EC 1.8.1.4). Catalysed by dihydrolipoyl dehydrogenase: lpdA (ACETH9_19800).
- L-Methionine => S-Adenosyl-L-methionine. Orthophosphate + Diphosphate + S-Adenosyl-L-methionine <=> ATP + L-Methionine + H2O (R00177, EC 2.5.1.6). Catalysed by S-adenosylmethionine synthetase: metK (ACETH9_12510).

Other genes on the map
- folK (ACETH9_39760): 2-amino-4-hydroxy-6-hydroxymethyldihydropteridine diphosphokinase [K00950; EC 2.7.6.3]
